Transport, periplasmatic in Klebsiella pneumoniae 646 1568 (part 1 of 2)
Subsystem of AGORA2 Klebsiella pneumoniae 646 1568, a genome-scale metabolic model of Klebsiella pneumoniae 646 1568, version 2.01. It holds 494 reactions.
Reactions are grouped by the subsystem they have in other AGORA2 strains.

1. (S)-propane-1,2-diol diffusion extracellular to periplasm
   (S)-propane-1,2-diol [extracellular] ⇌ (S)-propane-1,2-diol [periplasm]

2. S-Propane-1,2-diol facilitated transport, periplasmatic
   (S)-propane-1,2-diol [periplasm] ⇌ (S)-propane-1,2-diol [cytoplasm]

3. Propane-1,3-diol diffusion extracellular to periplasm
   Propane-1,3-diol [extracellular] ⇌ Propane-1,3-diol [periplasm]

4. 1,3-propanediol transporter via diffusion, periplasmatic
   Propane-1,3-diol [periplasm] ⇌ Propane-1,3-diol [cytoplasm]

5. 1,5-Diaminopentane diffusion extracellular to periplasm
   1,5-Diaminopentane [extracellular] ⇌ 1,5-Diaminopentane [periplasm]

6. Lysine/Cadaverine antiporter, periplasmatic
   1,5-Diaminopentane [cytoplasm] + H+ [periplasm] + L-lysine [periplasm] ⇌ 1,5-Diaminopentane [periplasm] + H+ [cytoplasm] + L-lysine [cytoplasm]

7. L-lysine reversible transport via proton symport, periplasmatic
   H+ [periplasm] + L-lysine [periplasm] ⇌ H+ [cytoplasm] + L-lysine [cytoplasm]

8. L-lysine transport out via proton antiport (cytoplasm to extracellular), periplasmatic
   H+ [periplasm] + L-lysine [cytoplasm] → H+ [cytoplasm] + L-lysine [periplasm]

9. L-lysine diffusion extracellular to periplasm
   L-lysine [extracellular] ⇌ L-lysine [periplasm]

10. 1,5-Diaminopentane (cadaverine) export, periplasmatic
   1,5-Diaminopentane [cytoplasm] → 1,5-Diaminopentane [periplasm]

11. 2-Demethylmenaquinone 8 diffusion extracellular to periplasm
   2-Demethylmenaquinone 8 [extracellular] ⇌ 2-Demethylmenaquinone 8 [periplasm]

12. 2-Demethylmenaquinone 8 uptake via ABC transporter, periplasmatic
   2-Demethylmenaquinone 8 [periplasm] + ATP [cytoplasm] + H2O [cytoplasm] → 2-Demethylmenaquinone 8 [cytoplasm] + ADP [cytoplasm] + H+ [cytoplasm] + phosphate [cytoplasm]

13. 2-Hydroxyphenylacetate diffusion extracellular to periplasm
   2-Hydroxyphenylacetate [extracellular] ⇌ 2-Hydroxyphenylacetate [periplasm]

14. 2-Hydroxyphenylacetate transport in via proton symport reversible, periplasmatic
   2-Hydroxyphenylacetate [periplasm] + H+ [periplasm] ⇌ 2-Hydroxyphenylacetate [cytoplasm] + H+ [cytoplasm]

15. (3,4-dihydroxyphenyl)acetate diffusion extracellular to periplasm
   (3,4-dihydroxyphenyl)acetate [extracellular] ⇌ (3,4-dihydroxyphenyl)acetate [periplasm]

16. (3,4-dihydroxyphenyl)acetate transport in via proton symport reversible, periplasmatic
   (3,4-dihydroxyphenyl)acetate [periplasm] + H+ [periplasm] ⇌ (3,4-dihydroxyphenyl)acetate [cytoplasm] + H+ [cytoplasm]

17. L-dopa diffusion extracellular to periplasm
   L-dopa [extracellular] ⇌ L-dopa [periplasm]

18. L-Dopa/Dopamine antiport, periplasmatic
   L-dopa [periplasm] + Dopamine [cytoplasm] ⇌ L-dopa [cytoplasm] + Dopamine [periplasm]

19. Dopamine diffusion extracellular to periplasm
   Dopamine [extracellular] ⇌ Dopamine [periplasm]

20. 3-Hydroxyphenylacetate diffusion extracellular to periplasm
   3-Hydroxyphenylacetate [extracellular] ⇌ 3-Hydroxyphenylacetate [periplasm]

21. 3-Hydroxyphenylacetate transport in via proton symport reversible, periplasmatic
   3-Hydroxyphenylacetate [periplasm] + H+ [periplasm] ⇌ 3-Hydroxyphenylacetate [cytoplasm] + H+ [cytoplasm]

22. 4-Aminobutanoate diffusion extracellular to periplasm
   4-Aminobutanoate [extracellular] ⇌ 4-Aminobutanoate [periplasm]

23. Transport of 4-Aminobutyrate  via Proton Symport, Reversible, periplasmatic
   4-Aminobutanoate [periplasm] + H+ [periplasm] ⇌ 4-Aminobutanoate [cytoplasm] + H+ [cytoplasm]

24. (4-hydroxyphenyl)acetaldehyde diffusion extracellular to periplasm
   (4-hydroxyphenyl)acetaldehyde [extracellular] ⇌ (4-hydroxyphenyl)acetaldehyde [periplasm]

25. (4-hydroxyphenyl)acetaldehyde transport in via proton symport reversible, periplasmatic
   (4-hydroxyphenyl)acetaldehyde [periplasm] + H+ [periplasm] ⇌ (4-hydroxyphenyl)acetaldehyde [cytoplasm] + H+ [cytoplasm]

26. 5-aminosalicylic acid (Mesalamine) diffusion extracellular to periplasm
   5-Aminosalicylic Acid (Mesalamine) [extracellular] ⇌ 5-Aminosalicylic Acid (Mesalamine) [periplasm]

27. 5-aminosalicylic acid permease, periplasmatic
   5-Aminosalicylic Acid (Mesalamine) [periplasm] ⇌ 5-Aminosalicylic Acid (Mesalamine) [cytoplasm]

28. 5-Fluorouracil diffusion extracellular to periplasm
   5-Fluorouracil [extracellular] ⇌ 5-Fluorouracil [periplasm]

29. 5-Fluorouracil transport via Faciliated Diffusion, periplasmatic
   5-Fluorouracil [periplasm] ⇌ 5-Fluorouracil [cytoplasm]

30. 7-Aminoclonazepam diffusion extracellular to periplasm
   7-Aminoclonazepam [extracellular] ⇌ 7-Aminoclonazepam [periplasm]

31. L-arabinitol diffusion extracellular to periplasm
   L-arabinitol [extracellular] ⇌ L-arabinitol [periplasm]

32. L-Arabitol Transport in via Proton Symporter, periplasmatic
   L-arabinitol [periplasm] + H+ [periplasm] ⇌ L-arabinitol [cytoplasm] + H+ [cytoplasm]

33. N-Acetyl-5-Aminosalicylic Acid permease, periplasmatic
   N-Acetyl-5-Aminosalicylic Acid [cytoplasm] ⇌ N-Acetyl-5-Aminosalicylic Acid [periplasm]

34. N-Acetyl-5-Aminosalicylic Acid diffusion extracellular to periplasm
   N-Acetyl-5-Aminosalicylic Acid [extracellular] ⇌ N-Acetyl-5-Aminosalicylic Acid [periplasm]

35. acetaldehyde diffusion extracellular to periplasm
   Acetaldehyde [extracellular] ⇌ Acetaldehyde [periplasm]

36. Acetaldehyde Reversible Transport, periplasmatic
   Acetaldehyde [periplasm] ⇌ Acetaldehyde [cytoplasm]

37. N-acetyl-D-glucosamine diffusion extracellular to periplasm
   N-acetyl-D-glucosamine [extracellular] ⇌ N-acetyl-D-glucosamine [periplasm]

38. N-Acetyl-D-glucosamine transport via PEP:Pyr PTS, periplasmatic
   N-acetyl-D-glucosamine [periplasm] + Phosphoenolpyruvate [cytoplasm] → N-acetyl-D-glucosamine 6-phosphate(2-) [cytoplasm] + Pyruvate [cytoplasm]

39. N-Acetylisoniazid permease, periplasmatic
   N-Acetylisoniazid [cytoplasm] ⇌ N-Acetylisoniazid [periplasm]

40. N-Acetylisoniazid diffusion extracellular to periplasm
   N-Acetylisoniazid [extracellular] ⇌ N-Acetylisoniazid [periplasm]

41. (R)-Acetoin diffusion extracellular to periplasm
   (R)-Acetoin [extracellular] ⇌ (R)-Acetoin [periplasm]

42. R acetoin diffusion, periplasmatic
   (R)-Acetoin [periplasm] ⇌ (R)-Acetoin [cytoplasm]

43. acetate diffusion extracellular to periplasm
   Acetate [extracellular] ⇌ Acetate [periplasm]

44. acetate transporter, periplasmatic
   Acetate [periplasm] ⇌ Acetate [cytoplasm]

45. Adenosine diffusion extracellular to periplasm
   Adenosine [extracellular] ⇌ Adenosine [periplasm]

46. Adenosine Transport Cnt3, periplasmatic
   Adenosine [periplasm] + H+ [periplasm] ⇌ Adenosine [cytoplasm] + H+ [cytoplasm]

47. Adenosylcobalamin diffusion extracellular to periplasm
   Adenosylcobalamin [extracellular] ⇌ Adenosylcobalamin [periplasm]

48. Adenosylcobalamin transport via ABC system, periplasmatic
   Adenosylcobalamin [periplasm] + ATP [cytoplasm] + H2O [cytoplasm] → Adenosylcobalamin [cytoplasm] + ADP [cytoplasm] + H+ [cytoplasm] + phosphate [cytoplasm]

49. Release of B12 by SIMPle Diffusion, periplasmatic
   Adenosylcobalamin [cytoplasm] → Adenosylcobalamin [periplasm]

50. 2-Oxoglutarate diffusion extracellular to periplasm
   2-Oxoglutarate [extracellular] ⇌ 2-Oxoglutarate [periplasm]

51. 2-oxoglutarate reversible transport via symport, periplasmatic
   2-Oxoglutarate [periplasm] + H+ [periplasm] ⇌ 2-Oxoglutarate [cytoplasm] + H+ [cytoplasm]

52. L-alanyl-L-aspartate diffusion extracellular to periplasm
   L-alanyl-L-aspartate [extracellular] ⇌ L-alanyl-L-aspartate [periplasm]

53. L-alanyl-L-aspartate transport via ABC system, periplasmatic
   L-alanyl-L-aspartate [periplasm] + ATP [cytoplasm] + H2O [cytoplasm] → ADP [cytoplasm] + L-alanyl-L-aspartate [cytoplasm] + H+ [cytoplasm] + phosphate [cytoplasm]

54. L-alanyl-L-glutamine diffusion extracellular to periplasm
   L-alanyl-L-glutamine [extracellular] ⇌ L-alanyl-L-glutamine [periplasm]

55. L-alanyl-L-glutamine transport via ABC system, periplasmatic
   L-alanyl-L-glutamine [periplasm] + ATP [cytoplasm] + H2O [cytoplasm] → ADP [cytoplasm] + L-alanyl-L-glutamine [cytoplasm] + H+ [cytoplasm] + phosphate [cytoplasm]

56. L-alanyl-L-glutamate diffusion extracellular to periplasm
   L-alanyl-L-glutamate [extracellular] ⇌ L-alanyl-L-glutamate [periplasm]

57. L-alanyl-L-glutamate transport via ABC system, periplasmatic
   L-alanyl-L-glutamate [periplasm] + ATP [cytoplasm] + H2O [cytoplasm] → ADP [cytoplasm] + L-alanyl-L-glutamate [cytoplasm] + H+ [cytoplasm] + phosphate [cytoplasm]

58. L-alanylglycine diffusion extracellular to periplasm
   L-alanylglycine [extracellular] ⇌ L-alanylglycine [periplasm]

59. L-alanylglycine transport via ABC system, periplasmatic
   L-alanylglycine [periplasm] + ATP [cytoplasm] + H2O [cytoplasm] → ADP [cytoplasm] + L-alanylglycine [cytoplasm] + H+ [cytoplasm] + phosphate [cytoplasm]

60. L-alanyl-L-histidine diffusion extracellular to periplasm
   L-alanyl-L-histidine [extracellular] ⇌ L-alanyl-L-histidine [periplasm]

61. L-alanyl-L-histidine transport via ABC system, periplasmatic
   L-alanyl-L-histidine [periplasm] + ATP [cytoplasm] + H2O [cytoplasm] → ADP [cytoplasm] + L-alanyl-L-histidine [cytoplasm] + H+ [cytoplasm] + phosphate [cytoplasm]

62. L-alanyl-L-leucine diffusion extracellular to periplasm
   L-alanyl-L-leucine [extracellular] ⇌ L-alanyl-L-leucine [periplasm]

63. L-alanyl-L-leucine transport via ABC system, periplasmatic
   L-alanyl-L-leucine [periplasm] + ATP [cytoplasm] + H2O [cytoplasm] → ADP [cytoplasm] + L-alanyl-L-leucine [cytoplasm] + H+ [cytoplasm] + phosphate [cytoplasm]

64. L-alanyl-L-threonine diffusion extracellular to periplasm
   L-alanyl-L-threonine [extracellular] ⇌ L-alanyl-L-threonine [periplasm]

65. L-alanyl-L-threonine transport via ABC system, periplasmatic
   L-alanyl-L-threonine [periplasm] + ATP [cytoplasm] + H2O [cytoplasm] → ADP [cytoplasm] + L-alanyl-L-threonine [cytoplasm] + H+ [cytoplasm] + phosphate [cytoplasm]

66. D-alanine diffusion extracellular to periplasm
   D-alanine [extracellular] ⇌ D-alanine [periplasm]

67. D-Alanine Transport via Proton Symport, periplasmatic
   D-alanine [periplasm] + H+ [periplasm] ⇌ D-alanine [cytoplasm] + H+ [cytoplasm]

68. L-alanine diffusion extracellular to periplasm
   L-alanine [extracellular] ⇌ L-alanine [periplasm]

69. Transport of Alanine via Pat4, periplasmatic
   L-alanine [periplasm] ⇌ L-alanine [cytoplasm]

70. L-alanine transport in via proton symport, periplasmatic
   L-alanine [periplasm] + H+ [periplasm] → L-alanine [cytoplasm] + H+ [cytoplasm]

71. Allantoin diffusion extracellular to periplasm
   Allantoin [extracellular] ⇌ Allantoin [periplasm]

72. Allatoin transport in via proton symport, periplasmatic
   Allantoin [periplasm] + H+ [periplasm] ⇌ Allantoin [cytoplasm] + H+ [cytoplasm]

73. 7-Amino Nitrozepam diffusion extracellular to periplasm
   7-Amino Nitrozepam [extracellular] ⇌ 7-Amino Nitrozepam [periplasm]

74. Arabinotriose diffusion extracellular to periplasm
   Arabinotriose [extracellular] ⇌ Arabinotriose [periplasm]

75. L-arabinose diffusion extracellular to periplasm
   L-arabinose [extracellular] ⇌ L-arabinose [periplasm]

76. L-arabinose transport via ABC system, periplasmatic, EC 3.6.3.17
   L-arabinose [periplasm] + ATP [cytoplasm] + H2O [cytoplasm] → ADP [cytoplasm] + L-arabinose [cytoplasm] + H+ [cytoplasm] + phosphate [cytoplasm]

77. Arbutin diffusion extracellular to periplasm
   Arbutin [extracellular] ⇌ Arbutin [periplasm]

78. arbutin transport via PEP:Pyr PTS, periplasmatic
   Arbutin [periplasm] + Phosphoenolpyruvate [cytoplasm] → Arbutin 6-phosphate [cytoplasm] + Pyruvate [cytoplasm]

79. L-arginine diffusion extracellular to periplasm
   L-arginine [extracellular] ⇌ L-arginine [periplasm]

80. Y+Lat2 Utilized Transport, periplasmatic
   L-arginine [periplasm] + Ornithine [cytoplasm] ⇌ L-arginine [cytoplasm] + Ornithine [periplasm]

81. ornithine transport via ABC system, periplasmatic, EC 3.6.3.21
   ATP [cytoplasm] + H2O [cytoplasm] + Ornithine [periplasm] → ADP [cytoplasm] + H+ [cytoplasm] + Ornithine [cytoplasm] + phosphate [cytoplasm]

82. Ornithine diffusion extracellular to periplasm
   Ornithine [extracellular] ⇌ Ornithine [periplasm]

83. arsenite diffusion extracellular to periplasm
   arsenite [extracellular] ⇌ arsenite [periplasm]

84. arsenite transport via diffusion, periplasmatic
   arsenite [periplasm] ⇌ arsenite [cytoplasm]

85. arsenate diffusion extracellular to periplasm
   arsenate [extracellular] ⇌ arsenate [periplasm]

86. Arsenate transport via permease, periplasmatic
   arsenate [periplasm] ⇌ arsenate [cytoplasm]

87. L-aspartate diffusion extracellular to periplasm
   L-aspartate [extracellular] ⇌ L-aspartate [periplasm]

88. L-aspartate transport via ABC system, periplasmatic, EC 3.6.3.21
   L-aspartate [periplasm] + ATP [cytoplasm] + H2O [cytoplasm] → ADP [cytoplasm] + L-aspartate [cytoplasm] + H+ [cytoplasm] + phosphate [cytoplasm]

89. Aspartate transport via proton symport (2 H) irreversible, periplasmatic
   L-aspartate [periplasm] + 2 H+ [periplasm] → L-aspartate [cytoplasm] + 2 H+ [cytoplasm]

90. L-asparate transport via proton symport (3 H), periplasmatic
   L-aspartate [periplasm] + 3 H+ [periplasm] → L-aspartate [cytoplasm] + 3 H+ [cytoplasm]

91. (R)-3-hydroxybutyrate diffusion extracellular to periplasm
   (R)-3-hydroxybutyrate [extracellular] ⇌ (R)-3-hydroxybutyrate [periplasm]

92. Transport of (R)-3-hydroxybutanoate [extraorganism-cytosol](passive), periplasmatic
   (R)-3-hydroxybutyrate [periplasm] ⇌ (R)-3-hydroxybutyrate [cytoplasm]

93. R 2 3 Butanediol diffusion extracellular to periplasm
   R R 2 3 Butanediol [extracellular] ⇌ R R 2 3 Butanediol [periplasm]

94. R R butanediol transport inout via diffusion reversible, periplasmatic
   R R 2 3 Butanediol [cytoplasm] ⇌ R R 2 3 Butanediol [periplasm]

95. butanesulfonate diffusion extracellular to periplasm
   butanesulfonate [extracellular] ⇌ butanesulfonate [periplasm]

96. butanesulfonate transport via ABC system, periplasmatic
   ATP [cytoplasm] + butanesulfonate [periplasm] + H2O [cytoplasm] → ADP [cytoplasm] + butanesulfonate [cytoplasm] + H+ [cytoplasm] + phosphate [cytoplasm]

97. Benzamide transport via proton symport, periplasm
   Benzamide [periplasm] + H+ [periplasm] ⇌ Benzamide [cytoplasm] + H+ [cytoplasm]

98. beta-glucuronidase reaction product export Benzoate, periplasmatic
   benzoate [cytoplasm] → benzoate [periplasm]

99. benzoate diffusion extracellular to periplasm
   benzoate [extracellular] ⇌ benzoate [periplasm]

100. chenodeoxycholate diffusion extracellular to periplasm
   chenodeoxycholate [extracellular] ⇌ chenodeoxycholate [periplasm]

101. calcium(2+) diffusion extracellular to periplasm, EC 3.6.3.8
   calcium(2+) [extracellular] ⇌ calcium(2+) [periplasm]

102. Calcium transport via proton antiport, irreversible, periplasmatic
   calcium(2+) [periplasm] + H+ [cytoplasm] → calcium(2+) [cytoplasm] + H+ [periplasm]

103. Cob(I)alamin diffusion extracellular to periplasm
   Cob(I)alamin [extracellular] ⇌ Cob(I)alamin [periplasm]

104. Cob(1)alamin transport via ABC system, periplasmatic, EC 3.6.3.33
   ATP [cytoplasm] + Cob(I)alamin [periplasm] + H2O [cytoplasm] → ADP [cytoplasm] + Cob(I)alamin [cytoplasm] + H+ [cytoplasm] + phosphate [cytoplasm]

105. Cobalamin secretion, periplasmatic
   Cob(I)alamin [cytoplasm] → Cob(I)alamin [periplasm]

106. Cob(II)alamin diffusion extracellular to periplasm
   Cob(II)alamin [extracellular] ⇌ Cob(II)alamin [periplasm]

107. Cob(II)alamin transport via ABC system, periplasmatic
   ATP [cytoplasm] + Cob(II)alamin [periplasm] + H2O [cytoplasm] → ADP [cytoplasm] + Cob(II)alamin [cytoplasm] + H+ [cytoplasm] + phosphate [cytoplasm]

108. cadmium transport out via ABC system, periplasmatic
   ATP [cytoplasm] + Cadmium [cytoplasm] + H2O [cytoplasm] → ADP [cytoplasm] + Cadmium [periplasm] + H+ [cytoplasm] + phosphate [cytoplasm]

109. Cadmium diffusion extracellular to periplasm
   Cadmium [extracellular] ⇌ Cadmium [periplasm]

110. cellobiose diffusion extracellular to periplasm
   cellobiose [extracellular] ⇌ cellobiose [periplasm]

111. cellobiose transport via PEPPyr PTS, periplasmatic
   cellobiose [periplasm] + Phosphoenolpyruvate [cytoplasm] → 6-Phospho-beta-D-glucosyl-(1,4)-D-glucose [cytoplasm] + Pyruvate [cytoplasm]

112. L-cysteinylglycine diffusion extracellular to periplasm
   L-cysteinylglycine [extracellular] ⇌ L-cysteinylglycine [periplasm]

113. L-cysteinylglycine transport via ABC system, periplasmatic
   ATP [cytoplasm] + L-cysteinylglycine [periplasm] + H2O [cytoplasm] → ADP [cytoplasm] + L-cysteinylglycine [cytoplasm] + H+ [cytoplasm] + phosphate [cytoplasm]

114. Chloramphenicol diffusion extracellular to periplasm
   Chloramphenicol [extracellular] ⇌ Chloramphenicol [periplasm]

115. Cholate diffusion extracellular to periplasm
   Cholate [extracellular] ⇌ Cholate [periplasm]

116. Choline diffusion extracellular to periplasm
   Choline [extracellular] ⇌ Choline [periplasm]

117. choline transport via proton symport, reversible, periplasmatic
   Choline [periplasm] + H+ [periplasm] ⇌ Choline [cytoplasm] + H+ [cytoplasm]

118. Citrate diffusion extracellular to periplasm
   Citrate [extracellular] ⇌ Citrate [periplasm]

119. citrate transport in via proton symport, periplasmatic
   Citrate [periplasm] + H+ [periplasm] → Citrate [cytoplasm] + H+ [cytoplasm]

120. iron (III) dicitrate transport via ABC system, periplasmatic
   ATP [cytoplasm] + 2 Citrate [periplasm] + Fe3+ [periplasm] + H2O [cytoplasm] → ADP [cytoplasm] + 2 Citrate [cytoplasm] + Fe3+ [cytoplasm] + H+ [cytoplasm] + phosphate [cytoplasm]

121. Chloride diffusion extracellular to periplasm
   Chloride [extracellular] ⇌ Chloride [periplasm]

122. Major Facilitator(MFS) TCDB:2.A.1.14.6, periplasmatic
   Chloride [periplasm] ⇌ Chloride [cytoplasm]

123. carbon dioxide diffusion extracellular to periplasm
   CO2 [extracellular] ⇌ CO2 [periplasm]

124. CO2 Transporter via Diffusion, periplasmatic
   CO2 [periplasm] ⇌ CO2 [cytoplasm]

125. Co2+ diffusion extracellular to periplasm
   Co2+ [extracellular] ⇌ Co2+ [periplasm]

126. cobalt transport in/out via permease (no H+), periplasmatic
   Co2+ [cytoplasm] ⇌ Co2+ [periplasm]

127. cytosine diffusion extracellular to periplasm
   cytosine [extracellular] ⇌ cytosine [periplasm]

128. cytosine transport in via proton symport, periplasmatic
   cytosine [periplasm] + H+ [periplasm] → cytosine [cytoplasm] + H+ [cytoplasm]

129. Cu2+ diffusion extracellular to periplasm
   Cu2+ [extracellular] ⇌ Cu2+ [periplasm]

130. Copper transport via ABC system, periplasmatic
   ATP [cytoplasm] + Cu2+ [periplasm] + H2O [cytoplasm] → ADP [cytoplasm] + Cu2+ [cytoplasm] + H+ [cytoplasm] + phosphate [cytoplasm]

131. Copper export via ATPase, periplasmatic
   ATP [cytoplasm] + Cu2+ [cytoplasm] + H2O [cytoplasm] → ADP [cytoplasm] + Cu2+ [periplasm] + H+ [cytoplasm] + phosphate [cytoplasm]

132. Cytidine diffusion extracellular to periplasm
   Cytidine [extracellular] ⇌ Cytidine [periplasm]

133. Cytidine Transport in via Proton Symport, Reversible, periplasmatic
   Cytidine [periplasm] + H+ [periplasm] ⇌ Cytidine [cytoplasm] + H+ [cytoplasm]

134. Clonazepam diffusion extracellular to periplasm
   Clonazepam [extracellular] ⇌ Clonazepam [periplasm]

135. diacetyl transport out via proton antiport, periplasmatic
   Diacetyl [cytoplasm] + H+ [periplasm] → Diacetyl [periplasm] + H+ [cytoplasm]

136. Diacetyl diffusion extracellular to periplasm
   Diacetyl [extracellular] ⇌ Diacetyl [periplasm]

137. 2-deoxyadenosine diffusion extracellular to periplasm
   2-deoxyadenosine [extracellular] ⇌ 2-deoxyadenosine [periplasm]

138. deoxyadenosine transport in via proton symport reversible, periplasmatic
   2-deoxyadenosine [periplasm] + H+ [periplasm] ⇌ 2-deoxyadenosine [cytoplasm] + H+ [cytoplasm]

139. deoxycholic acid diffusion extracellular to periplasm
   deoxycholic acid [extracellular] ⇌ deoxycholic acid [periplasm]

140. Deoxycytidine diffusion extracellular to periplasm
   Deoxycytidine [extracellular] ⇌ Deoxycytidine [periplasm]

141. deoxycytidine transport in via proton symport reversible, periplasmatic
   Deoxycytidine [periplasm] + H+ [periplasm] ⇌ Deoxycytidine [cytoplasm] + H+ [cytoplasm]

142. Gemcitabine diffusion extracellular to periplasm
   Gemcitabine [extracellular] ⇌ Gemcitabine [periplasm]

143. Cytidine Deaminase (Gemcitabine), periplasmatic
   Gemcitabine + H2O + H+ → 2,2-Difluorodeoxyuridine + Ammonium  (periplasm)

144. 2,2-Difluorodeoxyuridine diffusion extracellular to periplasm
   2,2-Difluorodeoxyuridine [extracellular] ⇌ 2,2-Difluorodeoxyuridine [periplasm]

145. glycochenodeoxycholate diffusion extracellular to periplasm
   glycochenodeoxycholate [extracellular] ⇌ glycochenodeoxycholate [periplasm]

146. Deoxyguanosine diffusion extracellular to periplasm
   Deoxyguanosine [extracellular] ⇌ Deoxyguanosine [periplasm]

147. deoxyguanosine transport in via proton symport, periplasmatic
   Deoxyguanosine [periplasm] + H+ [periplasm] → Deoxyguanosine [cytoplasm] + H+ [cytoplasm]

148. 2,3-dihydroxicinnamic acid diffusion extracellular to periplasm
   2,3-dihydroxicinnamic acid [extracellular] ⇌ 2,3-dihydroxicinnamic acid [periplasm]

149. 2,3-dihydroxicinnamic acid transport in via proton symport reversible, periplasmatic
   2,3-dihydroxicinnamic acid [periplasm] + H+ [periplasm] ⇌ 2,3-dihydroxicinnamic acid [cytoplasm] + H+ [cytoplasm]

150. 3-(2,3-Dihydroxyphenyl)propanoate diffusion extracellular to periplasm
   3-(2,3-Dihydroxyphenyl)propanoate [extracellular] ⇌ 3-(2,3-Dihydroxyphenyl)propanoate [periplasm]

151. 3-(2,3-Dihydroxyphenyl)propanoate transport in via proton symport reversible, periplasmatic
   3-(2,3-Dihydroxyphenyl)propanoate [periplasm] + H+ [periplasm] ⇌ 3-(2,3-Dihydroxyphenyl)propanoate [cytoplasm] + H+ [cytoplasm]

152. Deoxyinosine diffusion extracellular to periplasm
   Deoxyinosine [extracellular] ⇌ Deoxyinosine [periplasm]

153. deoxyinosine transport in via proton symport, periplasmatic
   Deoxyinosine [periplasm] + H+ [periplasm] → Deoxyinosine [cytoplasm] + H+ [cytoplasm]

154. Dimethyl sulfoxide diffusion extracellular to periplasm
   Dimethyl sulfoxide [extracellular] ⇌ Dimethyl sulfoxide [periplasm]

155. Dimethyl sulfide diffusion extracellular to periplasm
   Dimethyl sulfide [extracellular] ⇌ Dimethyl sulfide [periplasm]

156. 2-deoxy-D-ribose diffusion extracellular to periplasm
   2-deoxy-D-ribose [extracellular] ⇌ 2-deoxy-D-ribose [periplasm]

157. Deoxyribose transport via ABC system, periplasmatic
   ATP [cytoplasm] + 2-deoxy-D-ribose [periplasm] + H2O [cytoplasm] → ADP [cytoplasm] + 2-deoxy-D-ribose [cytoplasm] + H+ [cytoplasm] + phosphate [cytoplasm]

158. Deoxyuridine diffusion extracellular to periplasm
   Deoxyuridine [extracellular] ⇌ Deoxyuridine [periplasm]

159. deoxyuridine transport in via proton symport, periplasmatic
   Deoxyuridine [periplasm] + H+ [periplasm] → Deoxyuridine [cytoplasm] + H+ [cytoplasm]

160. etha[c] diffusion extracellular to periplasm
   Ethanolamine [extracellular] ⇌ Ethanolamine [periplasm]

161. Ethanolamine transport in via proton symport, periplasmatic
   Ethanolamine [periplasm] + H+ [periplasm] → Ethanolamine [cytoplasm] + H+ [cytoplasm]

162. ethanesulfonate diffusion extracellular to periplasm
   ethanesulfonate [extracellular] ⇌ ethanesulfonate [periplasm]

163. ethanesulfonate transport via ABC system, periplasmatic
   ATP [cytoplasm] + ethanesulfonate [periplasm] + H2O [cytoplasm] → ADP [cytoplasm] + ethanesulfonate [cytoplasm] + H+ [cytoplasm] + phosphate [cytoplasm]

164. ethanol diffusion extracellular to periplasm
   Ethanol [extracellular] ⇌ Ethanol [periplasm]

165. ethanol reversible transport via proton symport, periplasmatic
   Ethanol [periplasm] + H+ [periplasm] ⇌ Ethanol [cytoplasm] + H+ [cytoplasm]

166. formaldehyde diffusion extracellular to periplasm
   formaldehyde [extracellular] ⇌ formaldehyde [periplasm]

167. Free Diffusion, periplasmatic
   formaldehyde [periplasm] ⇌ formaldehyde [cytoplasm]

168. 5-Fluorocytosine diffusion extracellular to periplasm
   5-Fluorocytosine [extracellular] ⇌ 5-Fluorocytosine [periplasm]

169. 5-fluorocytosine transport via Faciliated Diffusion, periplasmatic
   5-Fluorocytosine [periplasm] ⇌ 5-Fluorocytosine [cytoplasm]

170. Fe2+ diffusion extracellular to periplasm
   Fe2+ [extracellular] ⇌ Fe2+ [periplasm]

171. iron (II) transport via ABC system, periplasmatic
   ATP [cytoplasm] + Fe2+ [periplasm] + H2O [cytoplasm] → ADP [cytoplasm] + Fe2+ [cytoplasm] + H+ [cytoplasm] + phosphate [cytoplasm]

172. Fe3+ diffusion extracellular to periplasm
   Fe3+ [extracellular] ⇌ Fe3+ [periplasm]

173. iron (III) transport via ABC system, periplasmatic, EC 3.6.3.30
   ATP [cytoplasm] + Fe3+ [periplasm] + H2O [cytoplasm] → ADP [cytoplasm] + Fe3+ [cytoplasm] + H+ [cytoplasm] + phosphate [cytoplasm]

174. iron III transport, periplasmatic
   Fe3+ [periplasm] → Fe3+ [cytoplasm]

175. Ferrichrome diffusion extracellular to periplasm
   Ferrichrome [extracellular] ⇌ Ferrichrome [periplasm]

176. Ferrichrome transport via ABC module, periplasmatic, EC 3.6.3.34
   ATP [cytoplasm] + Ferrichrome [periplasm] + H2O [cytoplasm] → ADP [cytoplasm] + Ferrichrome [cytoplasm] + H+ [cytoplasm] + phosphate [cytoplasm]

177. Formate diffusion extracellular to periplasm
   Formate [extracellular] ⇌ Formate [periplasm]

178. formate transport in via proton symport, periplasmatic
   Formate [periplasm] + H+ [periplasm] ⇌ Formate [cytoplasm] + H+ [cytoplasm]

179. D-Fructose diffusion extracellular to periplasm
   D-Fructose [extracellular] ⇌ D-Fructose [periplasm]

180. D-fructose transport via PEP:Pyr PTS, periplasmatic
   D-Fructose [periplasm] + Phosphoenolpyruvate [cytoplasm] → D-Fructose 1-phosphate [cytoplasm] + Pyruvate [cytoplasm]

181. Transport of D-Fructose via Uniport, periplasmatic
   D-Fructose [periplasm] ⇌ D-Fructose [cytoplasm]

182. L-Fucose 1-phosphate diffusion extracellular to periplasm
   L-Fucose 1-phosphate [extracellular] ⇌ L-Fucose 1-phosphate [periplasm]

183. Fucose 1-phosphate transport via phosphate antiport, periplasmatic
   L-Fucose 1-phosphate [periplasm] + 2 phosphate [cytoplasm] ⇌ L-Fucose 1-phosphate [cytoplasm] + 2 phosphate [periplasm]

184. L-fucose diffusion extracellular to periplasm
   L-fucose [extracellular] ⇌ L-fucose [periplasm]

185. L-fucose transport via proton symport (2 per proton), periplasmatic
   2 L-fucose [periplasm] + H+ [periplasm] ⇌ 2 L-fucose [cytoplasm] + H+ [cytoplasm]

186. Fumarate diffusion extracellular to periplasm
   Fumarate [extracellular] ⇌ Fumarate [periplasm]

187. Fumarate transport via proton symport (2 H), periplasmatic
   Fumarate [periplasm] + 2 H+ [periplasm] → Fumarate [cytoplasm] + 2 H+ [cytoplasm]

188. Fumarate transport via diffusion, periplasmatic
   Fumarate [cytoplasm] ⇌ Fumarate [periplasm]

189. D-Glucose 6-phosphate diffusion extracellular to periplasm
   D-Glucose 6-phosphate [extracellular] ⇌ D-Glucose 6-phosphate [periplasm]

190. Glucose-6-phosphate transport via phosphate antiport, periplasmatic
   D-Glucose 6-phosphate [periplasm] + 2 phosphate [cytoplasm] → D-Glucose 6-phosphate [cytoplasm] + 2 phosphate [periplasm]

191. D-Galactonate diffusion extracellular to periplasm
   D-Galactonate [extracellular] ⇌ D-Galactonate [periplasm]

192. D-galactonate transport via proton symport, reversible, periplasmatic
   D-Galactonate [periplasm] + H+ [periplasm] ⇌ D-Galactonate [cytoplasm] + H+ [cytoplasm]

193. D-Galactarate diffusion extracellular to periplasm
   D-Galactarate [extracellular] ⇌ D-Galactarate [periplasm]

194. galactarate transport in via proton symport, periplasmatic
   D-Galactarate [periplasm] + H+ [periplasm] ⇌ D-Galactarate [cytoplasm] + H+ [cytoplasm]

195. galactitol diffusion extracellular to periplasm
   galactitol [extracellular] ⇌ galactitol [periplasm]

196. Galactitol transport via PEP:Pyr PTS, periplasmatic
   galactitol [periplasm] + Phosphoenolpyruvate [cytoplasm] → Galactitol 1-phosphate [cytoplasm] + Pyruvate [cytoplasm]

197. galacturonate transport in via proton symport, periplasmatic
   D-Galacturonate [cytoplasm] + H+ [cytoplasm] ⇌ D-Galacturonate [periplasm] + H+ [periplasm]

198. D-Galacturonate diffusion extracellular to periplasm
   D-Galacturonate [extracellular] ⇌ D-Galacturonate [periplasm]

199. D-Galactose diffusion extracellular to periplasm
   D-Galactose [extracellular] ⇌ D-Galactose [periplasm]

200. D-galactose transport via ABC system, periplasmatic, EC 3.6.3.17
   ATP [cytoplasm] + D-Galactose [periplasm] + H2O [cytoplasm] → ADP [cytoplasm] + D-Galactose [cytoplasm] + H+ [cytoplasm] + phosphate [cytoplasm]

201. Galactose Transport (Uniport), periplasmatic
   D-Galactose [periplasm] ⇌ D-Galactose [cytoplasm]

202. D-Galactose Transport via Proton Symport, periplasmatic
   D-Galactose [periplasm] + 2 H+ [periplasm] → D-Galactose [cytoplasm] + 2 H+ [cytoplasm]

203. D-Glucosamine diffusion extracellular to periplasm
   D-Glucosamine [extracellular] ⇌ D-Glucosamine [periplasm]

204. D-glucosamine transport via PEP:Pyr PTS, periplasmatic
   D-Glucosamine [periplasm] + Phosphoenolpyruvate [cytoplasm] → D-Glucosamine 6-phosphate [cytoplasm] + Pyruvate [cytoplasm]

205. Glycocholate diffusion extracellular to periplasm
   glycocholate [extracellular] ⇌ glycocholate [periplasm]

206. D-gluconate diffusion extracellular to periplasm
   D-gluconate [extracellular] ⇌ D-gluconate [periplasm]

207. D-gluconate transport via proton symport, reversible, periplasmatic
   D-gluconate [periplasm] + H+ [periplasm] ⇌ D-gluconate [cytoplasm] + H+ [cytoplasm]

208. D-glucarate(2-) diffusion extracellular to periplasm
   D-glucarate(2-) [extracellular] ⇌ D-glucarate(2-) [periplasm]

209. glucarate transport in via proton symport, periplasmatic
   D-glucarate(2-) [periplasm] + H+ [periplasm] ⇌ D-glucarate(2-) [cytoplasm] + H+ [cytoplasm]

210. D-glucuronate diffusion extracellular to periplasm
   D-glucuronate [extracellular] ⇌ D-glucuronate [periplasm]

211. glucuronate transport in via proton symport, periplasmatic
   D-glucuronate [periplasm] + H+ [periplasm] ⇌ D-glucuronate [cytoplasm] + H+ [cytoplasm]

212. D-glucose diffusion extracellular to periplasm
   D-glucose [extracellular] ⇌ D-glucose [periplasm]

213. D-glucose transport via ABC system, periplasmatic, EC 3.6.3.17
   ATP [cytoplasm] + D-glucose [periplasm] + H2O [cytoplasm] → ADP [cytoplasm] + D-glucose [cytoplasm] + H+ [cytoplasm] + phosphate [cytoplasm]

214. D-glucose transport via PEP:Pyr PTS, periplasmatic
   D-glucose [periplasm] + Phosphoenolpyruvate [cytoplasm] → D-Glucose 6-phosphate [cytoplasm] + Pyruvate [cytoplasm]

215. D-glucose transport in via proton symport, periplasmatic
   D-glucose [periplasm] + H+ [periplasm] → D-glucose [cytoplasm] + H+ [cytoplasm]

216. L-glutamine diffusion extracellular to periplasm
   L-glutamine [extracellular] ⇌ L-glutamine [periplasm]

217. L-glutamine transport via ABC system, periplasmatic, EC 3.6.3.21
   ATP [cytoplasm] + L-glutamine [periplasm] + H2O [cytoplasm] → ADP [cytoplasm] + L-glutamine [cytoplasm] + H+ [cytoplasm] + phosphate [cytoplasm]

218. L-glutamate diffusion extracellular to periplasm
   L-glutamate [extracellular] ⇌ L-glutamate [periplasm]

219. L-glutamate transport via ABC system, periplasmatic, EC 3.6.3.21
   ATP [cytoplasm] + L-glutamate [periplasm] + H2O [cytoplasm] → ADP [cytoplasm] + L-glutamate [cytoplasm] + H+ [cytoplasm] + phosphate [cytoplasm]

220. L-glutamate transport via proton symport, reversible, periplasmatic
   L-glutamate [periplasm] + H+ [periplasm] ⇌ L-glutamate [cytoplasm] + H+ [cytoplasm]

221. Major Facilitator (Mfs) Tcdb:2.A.18.6.3, periplasmatic
   L-glutamate [periplasm] + Sodium [periplasm] → L-glutamate [cytoplasm] + Sodium [cytoplasm]

222. Glycyl-L-asparagine diffusion extracellular to periplasm
   Glycyl-L-asparagine [extracellular] ⇌ Glycyl-L-asparagine [periplasm]

223. Glycyl-L-asparagine transport via ABC system, periplasmatic
   ATP [cytoplasm] + Glycyl-L-asparagine [periplasm] + H2O [cytoplasm] → ADP [cytoplasm] + Glycyl-L-asparagine [cytoplasm] + H+ [cytoplasm] + phosphate [cytoplasm]

224. Glycyl-L-aspartate diffusion extracellular to periplasm
   Glycyl-L-aspartate [extracellular] ⇌ Glycyl-L-aspartate [periplasm]

225. Glycyl-L-aspartate transport via ABC system, periplasmatic
   ATP [cytoplasm] + Glycyl-L-aspartate [periplasm] + H2O [cytoplasm] → ADP [cytoplasm] + Glycyl-L-aspartate [cytoplasm] + H+ [cytoplasm] + phosphate [cytoplasm]

226. glycine betaine diffusion extracellular to periplasm
   glycine betaine [extracellular] ⇌ glycine betaine [periplasm]

227. Glycine betaine transport via ABC system, periplasmatic
   ATP [cytoplasm] + glycine betaine [periplasm] + H2O [cytoplasm] → ADP [cytoplasm] + glycine betaine [cytoplasm] + H+ [cytoplasm] + phosphate [cytoplasm]

228. Glycine betaine transport via proton symport, reversible, periplasmatic
   glycine betaine [periplasm] + H+ [periplasm] ⇌ glycine betaine [cytoplasm] + H+ [cytoplasm]

229. Glycerol 3-phosphate diffusion extracellular to periplasm
   Glycerol 3-phosphate [extracellular] ⇌ Glycerol 3-phosphate [periplasm]

230. sn-Glycerol 3-phosphate transport via ABC system, periplasmatic, EC 3.6.3.20
   ATP [cytoplasm] + Glycerol 3-phosphate [periplasm] + H2O [cytoplasm] → ADP [cytoplasm] + Glycerol 3-phosphate [cytoplasm] + H+ [cytoplasm] + phosphate [cytoplasm]

231. glycerol-3-phosphate transport in via proton symport irreversible, periplasmatic
   Glycerol 3-phosphate [periplasm] + H+ [periplasm] → Glycerol 3-phosphate [cytoplasm] + H+ [cytoplasm]

232. Gly-Cys diffusion extracellular to periplasm
   Gly-Cys [extracellular] ⇌ Gly-Cys [periplasm]

233. Gly-Cys ABC transporter, periplasmatic
   ATP [cytoplasm] + Gly-Cys [periplasm] + H2O [cytoplasm] → ADP [cytoplasm] + Gly-Cys [cytoplasm] + H+ [cytoplasm] + phosphate [cytoplasm]

234. Glycerol diffusion extracellular to periplasm
   Glycerol [extracellular] ⇌ Glycerol [periplasm]

235. Glycerol Transport via Channel, periplasmatic
   Glycerol [cytoplasm] ⇌ Glycerol [periplasm]

236. Glycyl-L-glutamine diffusion extracellular to periplasm
   Glycyl-L-glutamine [extracellular] ⇌ Glycyl-L-glutamine [periplasm]

237. Glycyl-L-glutamine transport via ABC system, periplasmatic
   ATP [cytoplasm] + Glycyl-L-glutamine [periplasm] + H2O [cytoplasm] → ADP [cytoplasm] + Glycyl-L-glutamine [cytoplasm] + H+ [cytoplasm] + phosphate [cytoplasm]

238. Glycyl-L-glutamate diffusion extracellular to periplasm
   Glycyl-L-glutamate [extracellular] ⇌ Glycyl-L-glutamate [periplasm]

239. Glycyl-L-glutamate transport via ABC system, periplasmatic
   ATP [cytoplasm] + Glycyl-L-glutamate [periplasm] + H2O [cytoplasm] → ADP [cytoplasm] + Glycyl-L-glutamate [cytoplasm] + H+ [cytoplasm] + phosphate [cytoplasm]

240. Glycylleucine diffusion extracellular to periplasm
   Glycylleucine [extracellular] ⇌ Glycylleucine [periplasm]

241. Transport of Glycylleucine by the Apical Pept1 Amino Acid Transporters, periplasmatic
   Glycylleucine [periplasm] + H+ [periplasm] → Glycylleucine [cytoplasm] + H+ [cytoplasm]

242. Glycyl-L-methionine diffusion extracellular to periplasm
   Glycyl-L-methionine [extracellular] ⇌ Glycyl-L-methionine [periplasm]

243. Glycyl-L-methionine transport via ABC system, periplasmatic
   ATP [cytoplasm] + Glycyl-L-methionine [periplasm] + H2O [cytoplasm] → ADP [cytoplasm] + Glycyl-L-methionine [cytoplasm] + H+ [cytoplasm] + phosphate [cytoplasm]

244. Glycylphenylalanine diffusion extracellular to periplasm
   Glycylphenylalanine [extracellular] ⇌ Glycylphenylalanine [periplasm]

245. Glycyl-L-phenylalanine transport via ABC system, periplasmatic
   ATP [cytoplasm] + Glycylphenylalanine [periplasm] + H2O [cytoplasm] → ADP [cytoplasm] + Glycylphenylalanine [cytoplasm] + H+ [cytoplasm] + phosphate [cytoplasm]